# DNA replication - Hyphomicrobium denitrificans 1NES1
KEGG pathway hdt03030
Organism: Hyphomicrobium denitrificans 1NES1 (Prokaryotes > Bacteria > Alphaproteobacteria > Hyphomicrobium)
Projected from a reference pathway through KEGG orthologs, so not all of it need apply to this organism.
Only part of this genome's gene assignments is listed here.
Class: Genetic Information Processing > Replication and repair

A complex network of interacting proteins and enzymes is required for DNA replication. Generally, DNA replication follows a multistep enzymatic pathway. At the DNA replication fork, a DNA helicase (DnaB or MCM complex) precedes the DNA synthetic machinery and unwinds the duplex parental DNA in cooperation with the SSB or RPA. On the leading strand, replication occurs continuously in a 5 to 3 direction, whereas on the lagging strand, DNA replication occurs discontinuously by synthesis and joining of short Okazaki fragments. In prokaryotes, the leading strand replication apparatus consists of a DNA polymerase (pol III core), a sliding clamp (beta), and a clamp loader (gamma delta complex). The DNA primase (DnaG) is needed to form RNA primers. Normally, during replication of the lagging-strand DNA template, an RNA primer is removed either by an RNase H or by the 5 to 3 exonuclease activity of DNA pol I, and the DNA ligase joins the Okazaki fragments. In eukaryotes, three DNA polymerases (alpha, delta, and epsilon) have been identified. DNA primase forms a permanent complex with DNA polymerase alpha. PCNA and RFC function as a clamp and a clamp loader. FEN 1 and RNase H1 remove the RNA from the Okazaki fragments and DNA ligase I joins the DNA.

## Genes
* HYPDE_23793: DNA ligase, NAD-dependent [K01972; EC 6.5.1.2]
* HYPDE_30483: replicative DNA helicase [K02314; EC 5.6.2.3]
* dnaG (HYPDE_30923): DNA primase [K02316; EC 2.7.7.101]
* HYPDE_24348: DNA polymerase I [K02335; EC 2.7.7.7]
* dnaE (HYPDE_28948): DNA polymerase III subunit alpha [K02337; EC 2.7.7.7]
* HYPDE_22548: DNA polymerase III subunit beta [K02338; EC 2.7.7.7]
* HYPDE_27793: DNA polymerase III chi subunit HolC [K02339; EC 2.7.7.7]
* holA (HYPDE_39803): DNA polymerase III subunit delta [K02340; EC 2.7.7.7]
* HYPDE_30533: ATPase AAA [K02341; EC 2.7.7.7]
* HYPDE_39688: DNA polymerase III subunit epsilon [K02342; EC 2.7.7.7]
* HYPDE_37393: DNA polymerase III subunits gamma and tau [K02343; EC 2.7.7.7]
* HYPDE_38013: ribonuclease H [K03469; EC 3.1.26.4]
* rnhB (HYPDE_37933): ribonuclease HII [K03470; EC 3.1.26.4]
* rnhB (HYPDE_39223): ribonuclease HII [K03470; EC 3.1.26.4]
